One subsystem of carveme_model (zimmmermann-kogadeeva-group/GEMsembler), a genome-scale metabolic model of an organism or community that the file does not name: 3 reactions and 2 genes.
The model file names no subsystems; reactions are grouped by the subsystem or pathway that their identifiers have in BiGG, VMH, KEGG or MetaCyc, so a group may be only a fragment of its pathway.

reaction | equation | compartment | EC | gene rule | PMID
Glycolate oxidase | Glycolate + O2 -> Glyoxylate + Hydrogen peroxide | cytosol | 1.1.3.15 | WP_011100951.1 | -
Serine-glyoxilate aminotransferase | Glyoxylate + L-Serine <-> Glycine + Hydroxypyruvate | cytosol | 2.6.1.45 | - | -
Glycine oxidase | Glycine + H2O + O2 -> Glyoxylate + Hydrogen peroxide + Ammonium | cytosol | 1.4.3.19, 1.4.3.3 | WP_003644384.1 | -

Subsystem: Glyoxylate and dicarboxylate metabolism